Pathway: Biosynthesis of nucleotide sugars - Cupriavidus oxalaticus
KEGG pathway cox01250
Organism: Cupriavidus oxalaticus (Prokaryotes > Bacteria > Betaproteobacteria > Cupriavidus)
Projected from a reference pathway through KEGG orthologs, so not all of it need apply to this organism.
Class: Pathway map

## UDP-MurNAc biosynthesis, Fru-6P => UDP-MurNAc (module M00995, complete in this genome)
Step 1: D-Fructose 6-phosphate => D-Glucosamine 6-phosphate. L-Glutamine + D-Fructose 6-phosphate <=> L-Glutamate + D-Glucosamine 6-phosphate (R00768, EC 2.6.1.16). Catalysed by glutamine---fructose-6-phosphate transaminase (isomerizing): glmS (E0W60_11885).
Step 2: D-Glucosamine 6-phosphate => alpha-D-Glucosamine 1-phosphate. alpha-D-Glucosamine 1-phosphate <=> D-Glucosamine 6-phosphate (R02060, EC 5.4.2.10). Catalysed by phosphoglucosamine mutase: E0W60_21675.
Step 3: alpha-D-Glucosamine 1-phosphate => N-Acetyl-alpha-D-glucosamine 1-phosphate. Acetyl-CoA + alpha-D-Glucosamine 1-phosphate <=> CoA + N-Acetyl-alpha-D-glucosamine 1-phosphate (R05332, EC 2.3.1.157). Catalysed by bifunctional UDP-N-acetylglucosamine pyrophosphorylase / glucosamine-1-phosphate N-acetyltransferase: glmU (E0W60_11880).
Step 4: N-Acetyl-alpha-D-glucosamine 1-phosphate => UDP-N-acetyl-alpha-D-glucosamine. UTP + N-Acetyl-alpha-D-glucosamine 1-phosphate <=> Diphosphate + UDP-N-acetyl-alpha-D-glucosamine (R00416, EC 2.7.7.23). Catalysed by bifunctional UDP-N-acetylglucosamine pyrophosphorylase / glucosamine-1-phosphate N-acetyltransferase: glmU.
Step 5: UDP-N-acetyl-alpha-D-glucosamine => UDP-N-acetyl-3-(1-carboxyvinyl)-D-glucosamine. Phosphoenolpyruvate + UDP-N-acetyl-alpha-D-glucosamine <=> UDP-N-acetyl-3-(1-carboxyvinyl)-D-glucosamine + Orthophosphate (R00660, EC 2.5.1.7). Catalysed by UDP-N-acetylglucosamine 1-carboxyvinyltransferase: E0W60_09425, murA (E0W60_26250).
Step 6: UDP-N-acetyl-3-(1-carboxyvinyl)-D-glucosamine => UDP-N-acetylmuramate. UDP-N-acetylmuramate + NAD+ <=> UDP-N-acetyl-3-(1-carboxyvinyl)-D-glucosamine + NADH + H+ (R03191, EC 1.3.1.98). Catalysed by UDP-N-acetylmuramate dehydrogenase: E0W60_24375. Alternatively: UDP-N-acetylmuramate + NADP+ <=> UDP-N-acetyl-3-(1-carboxyvinyl)-D-glucosamine + NADPH + H+ (R03192, EC 1.3.1.98). Catalysed by UDP-N-acetylmuramate dehydrogenase: E0W60_24375.

## ADP-LDmanHep biosynthesis, sedoheptulose-7P => ADP-LDmanHep (module M00064, complete in this genome)
Step 1: Sedoheptulose 7-phosphate <=> D-glycero-beta-D-manno-Heptose 7-phosphate (R05645, EC 5.3.1.28). Catalysed by D-sedoheptulose 7-phosphate isomerase: E0W60_27040.
Step 2: D-glycero-beta-D-manno-Heptose 7-phosphate => D-glycero-beta-D-manno-Heptose 1,7-bisphosphate. ATP + D-glycero-beta-D-manno-Heptose 7-phosphate <=> ADP + D-glycero-beta-D-manno-Heptose 1,7-bisphosphate (R05646, EC 2.7.1.167). Catalysed by D-glycero-beta-D-manno-heptose-7-phosphate kinase: rfaE1 (E0W60_14515).
Step 3: D-glycero-beta-D-manno-Heptose 1,7-bisphosphate => D-glycero-beta-D-manno-Heptose 1-phosphate. D-glycero-beta-D-manno-Heptose 1,7-bisphosphate + H2O <=> D-glycero-beta-D-manno-Heptose 1-phosphate + Orthophosphate (R05647, EC 3.1.3.82). Catalysed by D-glycero-D-manno-heptose 1,7-bisphosphate phosphatase: gmhB (E0W60_13170), E0W60_13725.
Step 4: D-glycero-beta-D-manno-Heptose 1-phosphate => ADP-D-glycero-beta-D-manno-heptose. ATP + D-glycero-beta-D-manno-Heptose 1-phosphate <=> Diphosphate + ADP-D-glycero-beta-D-manno-heptose (R05644, EC 2.7.7.70). Catalysed by D-glycero-beta-D-manno-heptose 1-phosphate adenylyltransferase: rfaE2 (E0W60_11285).
Step 5: ADP-D-glycero-beta-D-manno-heptose <=> ADP-L-glycero-beta-D-manno-heptose (R05176, EC 5.1.3.20). Catalysed by ADP-L-glycero-D-manno-heptose 6-epimerase: rfaD (E0W60_14520).

## dTDP-L-Rha biosynthesis, Glc-1P => dTDP-L-Rha (module M00793, complete in this genome)
Step 1: D-Glucose 1-phosphate => dTDP-glucose. dTTP + D-Glucose 1-phosphate <=> Diphosphate + dTDP-glucose (R02328, EC 2.7.7.24). Catalysed by glucose-1-phosphate thymidylyltransferase: rfbA (E0W60_00105), rfbA (E0W60_23655).
Step 2: dTDP-glucose => dTDP-4-oxo-6-deoxy-D-glucose. dTDP-glucose <=> dTDP-4-oxo-6-deoxy-D-glucose + H2O (R06513, EC 4.2.1.46). Catalysed by dTDP-glucose 4,6-dehydratase: rfbB (E0W60_00095), rfbB (E0W60_23665).
Step 3: dTDP-4-oxo-6-deoxy-D-glucose <=> dTDP-4-dehydro-beta-L-rhamnose (R06514, EC 5.1.3.13). Catalysed by dTDP-4-dehydrorhamnose 3,5-epimerase: rfbC (E0W60_00110), rfbC (E0W60_23650).
Step 4: dTDP-4-dehydro-beta-L-rhamnose => dTDP-L-rhamnose. dTDP-L-rhamnose + NADP+ <=> dTDP-4-dehydro-beta-L-rhamnose + NADPH + H+ (R02777, EC 1.1.1.133). Catalysed by dTDP-4-dehydrorhamnose reductase: rfbD (E0W60_00100), rfbD (E0W60_23660).

## UDP-MurNAc biosynthesis, anhMurNAc => UDP-MurNAc (module M00996, complete in this genome)
Step 1: 1,6-Anhydro-N-acetyl-beta-muramate => N-Acetylmuramic acid 6-phosphate. ATP + 1,6-Anhydro-N-acetyl-beta-muramate + H2O <=> ADP + N-Acetylmuramic acid 6-phosphate (R12755, EC 2.7.1.170). Catalysed by anhydro-N-acetylmuramic acid kinase: E0W60_13010.
Step 2: N-Acetylmuramic acid 6-phosphate => N-Acetylmuramate. N-Acetylmuramic acid 6-phosphate + H2O <=> N-Acetylmuramate + Orthophosphate (R11785, EC 3.1.3.105). Catalysed by N-acetyl-D-muramate 6-phosphate phosphatase: gph (E0W60_14430).
Step 3: N-Acetylmuramate => N-Acetylmuramic acid alpha-1-phosphate. N-Acetylmuramate + ATP <=> N-Acetylmuramic acid alpha-1-phosphate + ADP (R11024, EC 2.7.1.221). Catalysed by N-acetylmuramate 1-kinase: E0W60_13120.
Step 4: N-Acetylmuramic acid alpha-1-phosphate => UDP-N-acetylmuramate. N-Acetylmuramic acid alpha-1-phosphate + UTP <=> UDP-N-acetylmuramate + Diphosphate (R11025, EC 2.7.7.99). Catalysed by N-acetyl-alpha-D-muramate 1-phosphate uridylyltransferase: E0W60_13105.

## UDP-Glc biosynthesis, Glc => UDP-Glc (module M00549, complete in this genome)
Step 1: alpha-D-Glucose => alpha-D-Glucose 6-phosphate. ATP + alpha-D-Glucose <=> ADP + alpha-D-Glucose 6-phosphate (R01786, EC 2.7.1.2). Catalysed by glucokinase: glk (E0W60_05965).
Step 2: alpha-D-Glucose 6-phosphate => D-Glucose 1-phosphate. D-Glucose 1-phosphate <=> alpha-D-Glucose 6-phosphate (R00959, EC 5.4.2.2). Catalysed by phosphomannomutase / phosphoglucomutase: E0W60_23580.
Step 3: D-Glucose 1-phosphate => UDP-glucose. UTP + D-Glucose 1-phosphate <=> Diphosphate + UDP-glucose (R00289, EC 2.7.7.9). Catalysed by UTP--glucose-1-phosphate uridylyltransferase: galU (E0W60_18240), galU (E0W60_23015), galU (E0W60_29860), galU (E0W60_31300).

## GDP-Man biosynthesis, Fru-6P => GDP-Man (module M01000, complete in this genome)
Step 1: D-Fructose 6-phosphate <=> D-Mannose 6-phosphate. D-Mannose 6-phosphate <=> D-Fructose 6-phosphate (R00772, EC 5.3.1.8). Catalysed by mannose-1-phosphate guanylyltransferase / mannose-6-phosphate isomerase: E0W60_23645.
Step 2: D-Mannose 6-phosphate <=> D-Mannose 1-phosphate (R01818, EC 5.4.2.8). Catalysed by phosphomannomutase / phosphoglucomutase: E0W60_23580.
Step 3: D-Mannose 1-phosphate => GDP-mannose. GTP + D-Mannose 1-phosphate <=> Diphosphate + GDP-mannose (R00885, EC 2.7.7.13). Catalysed by mannose-1-phosphate guanylyltransferase / mannose-6-phosphate isomerase: E0W60_23645.

## GDP-6-deoxy-Tal biosynthesis, GDP-Man => GDP-6-deoxy-Tal (module M01019, complete in this genome)
Step 1: GDP-mannose => GDP-4-dehydro-6-deoxy-D-mannose. GDP-mannose <=> GDP-4-dehydro-6-deoxy-D-mannose + H2O (R00888, EC 4.2.1.47). Catalysed by GDPmannose 4,6-dehydratase: gmd (E0W60_23620).
Step 2: GDP-4-dehydro-6-deoxy-D-mannose => GDP-6-deoxy-D-talose. GDP-6-deoxy-D-talose + NAD+ <=> GDP-4-dehydro-6-deoxy-D-mannose + NADH + H+ (R03396, EC 1.1.1.135). Catalysed by GDP-6-deoxy-D-talose 4-dehydrogenase: E0W60_23615. Alternatively: GDP-6-deoxy-D-talose + NADP+ <=> GDP-4-dehydro-6-deoxy-D-mannose + NADPH + H+ (R03398, EC 1.1.1.135). Catalysed by GDP-6-deoxy-D-talose 4-dehydrogenase: E0W60_23615.

## UDP-ManNAc3NAcA biosynthesis, UDP-GlcNAc => UDP-ManNAc3NAcA (module M01035, partly present)
Step 1: UDP-N-acetyl-alpha-D-glucosamine => UDP-N-acetyl-2-amino-2-deoxy-D-glucuronate. UDP-N-acetyl-alpha-D-glucosamine + 2 NAD+ + H2O <=> UDP-N-acetyl-2-amino-2-deoxy-D-glucuronate + 2 NADH + 2 H+ (R00421, EC 1.1.1.136). Catalysed by UDP-N-acetyl-D-glucosamine dehydrogenase: E0W60_06210.
Step 2: UDP-N-acetyl-2-amino-2-deoxy-D-glucuronate => UDP-2-acetamido-2-deoxy-alpha-D-ribo-hex-3-uluronate. UDP-N-acetyl-2-amino-2-deoxy-D-glucuronate + NAD+ <=> UDP-2-acetamido-2-deoxy-alpha-D-ribo-hex-3-uluronate + NADH + H+ (R10140, EC 1.1.1.335). Catalysed by UDP-N-acetyl-2-amino-2-deoxyglucuronate dehydrogenase: E0W60_06205.
Step 3: UDP-2-acetamido-2-deoxy-alpha-D-ribo-hex-3-uluronate => UDP-2-acetamido-3-amino-2,3-dideoxy-alpha-D-glucuronate. UDP-2-acetamido-2-deoxy-alpha-D-ribo-hex-3-uluronate + L-Glutamate <=> UDP-2-acetamido-3-amino-2,3-dideoxy-alpha-D-glucuronate + 2-Oxoglutarate (R10141, EC 2.6.1.98). Catalysed by UDP-2-acetamido-2-deoxy-ribo-hexuluronate aminotransferase: E0W60_06195.
Step 4: UDP-2-acetamido-3-amino-2,3-dideoxy-alpha-D-glucuronate => UDP-2,3-diacetamido-2,3-dideoxy-alpha-D-glucuronate. Acetyl-CoA + UDP-2-acetamido-3-amino-2,3-dideoxy-alpha-D-glucuronate <=> CoA + UDP-2,3-diacetamido-2,3-dideoxy-alpha-D-glucuronate (R10100, EC 2.3.1.201). Catalysed by UDP-2-acetamido-3-amino-2,3-dideoxy-glucuronate N-acetyltransferase: E0W60_06200.
Step 5: UDP-2,3-diacetamido-2,3-dideoxy-alpha-D-glucuronate => UDP-2,3-diacetamido-2,3-dideoxy-alpha-D-mannuronate. Reaction R09600. No gene is listed for this step.

## CMP-KDO biosynthesis, ribulose-5P => CMP-KDO (module M00063, partly present)
Step 1: D-Ribulose 5-phosphate => D-Arabinose 5-phosphate. D-Arabinose 5-phosphate <=> D-Ribulose 5-phosphate (R01530, EC 5.3.1.13). Catalysed by arabinose-5-phosphate isomerase: E0W60_12520.
Step 2: D-Arabinose 5-phosphate => 3-Deoxy-D-manno-octulosonate 8-phosphate. 3-Deoxy-D-manno-octulosonate 8-phosphate + Orthophosphate <=> Phosphoenolpyruvate + D-Arabinose 5-phosphate + H2O (R03254, EC 2.5.1.55). Catalysed by 2-dehydro-3-deoxyphosphooctonate aldolase (KDO 8-P synthase): E0W60_16185.
Step 3: 3-Deoxy-D-manno-octulosonate 8-phosphate => 3-Deoxy-D-manno-octulosonate. Reaction R03350. No gene is listed for this step.
Step 4: 3-Deoxy-D-manno-octulosonate => CMP-3-deoxy-D-manno-octulosonate. CTP + 3-Deoxy-D-manno-octulosonate <=> Diphosphate + CMP-3-deoxy-D-manno-octulosonate (R03351, EC 2.7.7.38). Catalysed by 3-deoxy-manno-octulosonate cytidylyltransferase (CMP-KDO synthetase): E0W60_13635.

## GDP-DDmanHep biosynthesis, sedoheptulose-7P => GDP-DDmanHep (module M01028, partly present)
Step 1: Sedoheptulose 7-phosphate <=> D-glycero-alpha-D-manno-Heptose 7-phosphate (R09769, EC 5.3.1.28). Catalysed by D-sedoheptulose 7-phosphate isomerase: E0W60_27040.
Step 2: D-glycero-alpha-D-manno-Heptose 7-phosphate => D-glycero-alpha-D-manno-Heptose 1,7-bisphosphate. Reaction R09770. No gene is listed for this step.
Step 3: D-glycero-alpha-D-manno-Heptose 1,7-bisphosphate => D-glycero-alpha-D-manno-Heptose 1-phosphate. D-glycero-alpha-D-manno-Heptose 1,7-bisphosphate + H2O <=> D-glycero-alpha-D-manno-Heptose 1-phosphate + Orthophosphate (R09771, EC 3.1.3.83). Catalysed by D-glycero-D-manno-heptose 1,7-bisphosphate phosphatase: gmhB, E0W60_13725.
Step 4: D-glycero-alpha-D-manno-Heptose 1-phosphate => GDP-D-glycero-alpha-D-manno-heptose. Reaction R09772. No gene is listed for this step.

## UDP-Xyl/L-Ara biosynthesis, UDP-Glc => UDP-Xyl => UDP-L-Ala (module M00997, partly present)
Step 1: UDP-glucose => UDP-glucuronate. UDP-glucose + H2O + 2 NAD+ <=> UDP-glucuronate + 2 NADH + 2 H+ (R00286, EC 1.1.1.22). Catalysed by UDPglucose 6-dehydrogenase: E0W60_14510.
Step 2: UDP-glucuronate => UDP-D-xylose. UDP-glucuronate <=> UDP-D-xylose + CO2 (R01384, EC 4.1.1.35). Catalysed by UDP-glucuronate decarboxylase: E0W60_13705.
Step 3: UDP-D-xylose <=> UDP-L-arabinose. Reaction R01473. No gene is listed for this step.

## Further reactions
  CDP-4-dehydro-6-deoxy-D-glucose => CDP-4-dehydro-3,6-dideoxy-D-glucose. CDP-4-dehydro-3,6-dideoxy-D-glucose + NAD+ + H2O <=> CDP-4-dehydro-6-deoxy-D-glucose + NADH + H+ (R03391, EC 1.17.1.1). Catalysed by CDP-4-dehydro-6-deoxyglucose reductase, E3: E0W60_02920, E0W60_24190.
  CDP-4-dehydro-6-deoxy-D-glucose => CDP-4-dehydro-3,6-dideoxy-D-glucose. CDP-4-dehydro-3,6-dideoxy-D-glucose + NADP+ + H2O <=> CDP-4-dehydro-6-deoxy-D-glucose + NADPH + H+ (R03392, EC 1.17.1.1). Catalysed by CDP-4-dehydro-6-deoxyglucose reductase, E3: E0W60_02920, E0W60_24190.
  UDP-N-acetyl-alpha-D-glucosamine <=> UDP-N-acetyl-D-mannosamine (R00420, EC 5.1.3.14). Catalysed by UDP-N-acetylglucosamine 2-epimerase (non-hydrolysing): E0W60_19015.
  UDP-glucose <=> UDP-alpha-D-galactose (R00291, EC 5.1.3.2). Catalysed by UDP-glucose 4-epimerase: galE (E0W60_07105), galE (E0W60_29755), E0W60_34795.
  alpha-D-Glucose 6-phosphate <=> D-Fructose 6-phosphate (R13199, EC 5.3.1.9). Catalysed by glucose-6-phosphate isomerase: E0W60_01685, E0W60_17335.
  N-Acetyl-D-glucosamine => N-Acetyl-alpha-D-glucosamine 1-phosphate. N-Acetyl-D-glucosamine + ATP <=> N-Acetyl-alpha-D-glucosamine 1-phosphate + ADP (R08968, EC 2.7.1.162, 2.7.1.-). Catalysed by N-acetylmuramate 1-kinase: E0W60_13120.
  D-Fructose => D-Fructose 6-phosphate. ATP + D-Fructose <=> ADP + D-Fructose 6-phosphate (R00760, EC 2.7.1.4). Catalysed by fructokinase: E0W60_01690.

## Modules complete in this genome
  ADP-LDmanHep biosynthesis, sedoheptulose-7P => ADP-LDmanHep (M00064)
  UDP-Glc biosynthesis, Glc => UDP-Glc (M00549)
  dTDP-L-Rha biosynthesis, Glc-1P => dTDP-L-Rha (M00793)
  UDP-GlcNAc biosynthesis, prokaryotes, Fru-6P => UDP-GlcNAc (M00909)
  UDP-MurNAc biosynthesis, Fru-6P => UDP-MurNAc (M00995)
  UDP-MurNAc biosynthesis, anhMurNAc => UDP-MurNAc (M00996)
  GDP-Man biosynthesis, Fru-6P => GDP-Man (M01000)
  GDP-6-deoxy-Tal biosynthesis, GDP-Man => GDP-6-deoxy-Tal (M01019)
